Organism: Homo sapiens
Category: Metabolic

Description:
A triglyceride (TG, triacylglycerol, TAG, or triacylglyceride) is an ester derived from glycerol and three fatty acids. Triglycerides are the main constituents of body fat in humans and other animals, as well as vegetable fat. They are also present in the blood to enable the bidirectional transference of adipose fat and blood glucose from the liver, and are a major component of human skin oils. (Wikipedia) De novo biosynthesis of triglycerides is also known as the phosphatidic acid pathway, and it is mainly associated with the liver and adipose tissue. All membrane-localized enzymes are coloured dark green in the image. First, dihydroxyacetone phosphate (or glycerone phosphate) from glycolysis is used by the cytosolic enzyme glycerol-3-phosphate dehydrogenase [NAD(+)] to synthesize sn-glycerol 3-phosphate. Second, the mitochondrial outer membrane enzyme glycerol-3-phosphate acyltransferase esterifies an acyl-group to the sn-1 position of sn-glycerol 3-phosphate to form 1-acyl-sn-glycerol 3-phosphate (lysophosphatidic acid or LPA). The next three steps are localized to the endoplasmic reticulum membrane. The enzyme 1-acyl-sn-glycerol-3-phosphate acyltransferase converts LPA into phosphatidic acid (1,2-diacyl-sn-glycerol 3-phosphate) by esterifying an acyl-group to the sn-2 position of the glycerol backbone. Next, magnesium-dependent phosphatidate phosphatase catalyzes the conversion of phosphatidic acid into diacylglycerol. Last, the enzyme diacylglycerol O-acyltransferase synthesizes triacylglycerol from diacylglycerol and a fatty acyl-CoA.

Proteins:
Glycerol-3-phosphate acyltransferase 1, mitochondrial (GPAM, Q9HCL2); Glycerol-3-phosphate dehydrogenase [NAD(+)], cytoplasmic (GPD1, P21695); 1-acyl-sn-glycerol-3-phosphate acyltransferase alpha (AGPAT1, Q99943); Diacylglycerol O-acyltransferase 1 (DGAT1, O75907); Phosphatidate phosphatase LPIN1 (LPIN1, Q14693)

Metabolites:
Coenzyme A; DG(22:1(13Z)/24:0/0:0); Dihydroxyacetone phosphate; Eicosatetraenoyl-CoA; Erucoyl-CoA; Glycerol 3-phosphate; Hydrogen Ion; LPA(22:1(13Z)/0:0); NAD; NADH; PA(22:1(13Z)/24:0); Phosphate; TG(22:1(13Z)/24:0/20:4(8Z,11Z,14Z,17Z)); Tetracosanoyl-CoA; Water

Reactions and transport:
1. NADH + Dihydroxyacetone phosphate + Hydrogen Ion => NAD + Glycerol 3-phosphate; enzyme: Glycerol-3-phosphate dehydrogenase [NAD(+)], cytoplasmic (GPD1)
2. Glycerol 3-phosphate + Erucoyl-CoA => Coenzyme A + LPA(22:1(13Z)/0:0); enzyme: Glycerol-3-phosphate acyltransferase 1, mitochondrial (GPAM)
3. LPA(22:1(13Z)/0:0) + Tetracosanoyl-CoA => Coenzyme A + PA(22:1(13Z)/24:0); enzyme: 1-acyl-sn-glycerol-3-phosphate acyltransferase alpha (AGPAT1)
4. Water + PA(22:1(13Z)/24:0) => DG(22:1(13Z)/24:0/0:0) + Phosphate; enzyme: Phosphatidate phosphatase LPIN1 (LPIN1)
5. DG(22:1(13Z)/24:0/0:0) + Eicosatetraenoyl-CoA => Coenzyme A + TG(22:1(13Z)/24:0/20:4(8Z,11Z,14Z,17Z)); enzyme: Diacylglycerol O-acyltransferase 1 (DGAT1)

Linked pathways:
Glycolysis via Dihydroxyacetone phosphate

References:
PMID 18238778, PMID 21873652, PMID 16214399, PMID 8944226, PMID 24549054, PMID 7772607, PMID 14702039, PMID 17974005

Pathway: De Novo Triacylglycerol Biosynthesis TG(22:1(13Z)/24:0/20:4(8Z,11Z,14Z,17Z)) (SMP0023493, PW024368)